Pathway: Metabolic pathways - Bordetella hinzii (part 5 of 9)
KEGG pathway bhz01100
Organism: Bordetella hinzii (Prokaryotes > Bacteria > Betaproteobacteria > Bordetella)
Derived from the reference map by orthology, which does not show that the pathway is active here.

[Thiamine biosynthesis, prokaryotes, AIR (+ DXP/tyrosine) => TMP/TPP (module M00127, partly present)]
(5) 2-[(2R,5Z)-2-Carboxy-4-methylthiazol-5(2H)-ylidene]ethyl phosphate <=> 2-(2-Carboxy-4-methylthiazol-5-yl)ethyl phosphate. Reaction R09977. No gene is listed for this step.
(6) New starting compound: Aminoimidazole ribotide <=> 4-Amino-2-methyl-5-(phosphooxymethyl)pyrimidine. Aminoimidazole ribotide + S-Adenosyl-L-methionine <=> 4-Amino-2-methyl-5-(phosphooxymethyl)pyrimidine + 5'-Deoxyadenosine + L-Methionine + Formate + CO (R03472, EC 4.1.99.17). Catalysed by phosphomethylpyrimidine synthase: thiC (ACR54_00307).
(7) 4-Amino-2-methyl-5-(phosphooxymethyl)pyrimidine <=> 4-Amino-5-hydroxymethyl-2-methylpyrimidine diphosphate. ATP + 4-Amino-2-methyl-5-(phosphooxymethyl)pyrimidine <=> ADP + 4-Amino-5-hydroxymethyl-2-methylpyrimidine diphosphate (R04509, EC 2.7.4.7). Catalysed by hydroxymethylpyrimidine/phosphomethylpyrimidine kinase: thiD_1 (ACR54_04133), thiD_2 (ACR54_04195).
(8) 4-Amino-5-hydroxymethyl-2-methylpyrimidine diphosphate + 2-(2-Carboxy-4-methylthiazol-5-yl)ethyl phosphate <=> Thiamin monophosphate. 4-Amino-5-hydroxymethyl-2-methylpyrimidine diphosphate + 2-(2-Carboxy-4-methylthiazol-5-yl)ethyl phosphate <=> Thiamin monophosphate + Diphosphate + CO2 (R10712, EC 2.5.1.3). Catalysed by thiamine-phosphate pyrophosphorylase: thiE (ACR54_04134).
(9) Thiamin monophosphate <=> Thiamin diphosphate. ATP + Thiamin monophosphate <=> ADP + Thiamin diphosphate (R00617, EC 2.7.4.16). Catalysed by thiamine-monophosphate kinase: thiL (ACR54_00792).

[Leucine degradation, leucine => acetoacetate + acetyl-CoA (module M00036, partly present)]
(1) L-Leucine <=> 4-Methyl-2-oxopentanoate. L-Leucine + 2-Oxoglutarate <=> 4-Methyl-2-oxopentanoate + L-Glutamate (R01090, EC 2.6.1.42). Catalysed by branched-chain amino acid aminotransferase: ilvE_1, ilvE_2, ilvE_3.
(2) 4-Methyl-2-oxopentanoate + Enzyme N6-(lipoyl)lysine => [Dihydrolipoyllysine-residue (2-methylpropanoyl)transferase] S-(3-methylbutanoyl)dihydrolipoyllysine. Reaction R07601 then R07602. No gene is listed for this step.
(3) [Dihydrolipoyllysine-residue (2-methylpropanoyl)transferase] S-(3-methylbutanoyl)dihydrolipoyllysine <=> 3-Methylbutanoyl-CoA + Enzyme N6-(dihydrolipoyl)lysine. Reaction R04097. No gene is listed for this step.
(4) Enzyme N6-(dihydrolipoyl)lysine <=> Enzyme N6-(lipoyl)lysine. Reaction R07618 (pdhD, lpdA, lpd_1, lpd_2), as in step 6 of module M00009.
(5) From the product of step 3: 3-Methylbutanoyl-CoA <=> 3-Methylcrotonyl-CoA. 3-Methylbutanoyl-CoA + FAD <=> 3-Methylcrotonyl-CoA + FADH2 (R04095, EC 1.3.8.4, 1.3.8.7). Catalysed by acyl-CoA dehydrogenase: mmgC_1, bbsG, ACR54_01620, mmgC_5, mmgC_6, ACR54_02648, ACR54_03707, acdA_5; isovaleryl-CoA dehydrogenase: acdA_6 (ACR54_04561).
(6) 3-Methylcrotonyl-CoA <=> 3-Methylglutaconyl-CoA. ATP + 3-Methylcrotonyl-CoA + HCO3- <=> ADP + Orthophosphate + 3-Methylglutaconyl-CoA (R04138, EC 6.4.1.4). Catalysed by 3-methylcrotonyl-CoA carboxylase alpha subunit: accA1_2 (ACR54_04564); 3-methylcrotonyl-CoA carboxylase beta subunit: ACR54_04563.
(7) 3-Methylglutaconyl-CoA <=> (S)-3-Hydroxy-3-methylglutaryl-CoA. Reaction R02085. No gene is listed for this step.
(8) (S)-3-Hydroxy-3-methylglutaryl-CoA <=> Acetoacetate. (S)-3-Hydroxy-3-methylglutaryl-CoA <=> Acetyl-CoA + Acetoacetate (R01360, EC 4.1.3.4). Catalysed by hydroxymethylglutaryl-CoA lyase: yngG_1 (ACR54_00243), yngG_2 (ACR54_00257), yngG_3 (ACR54_00756).

[NAD biosynthesis, aspartate => quinolinate => NAD (module M00115, partly present)]
(1) L-Aspartate <=> Iminoaspartate. L-Aspartate + NAD+ <=> Iminoaspartate + NADH + H+ (R07410, EC 1.4.1.21). Catalysed by aspartate dehydrogenase: nadX (ACR54_01428). Alternatively: L-Aspartate + NADP+ <=> Iminoaspartate + NADPH + H+ (R07407, EC 1.4.1.21). Catalysed by aspartate dehydrogenase: nadX.
(2) Iminoaspartate <=> Quinolinate. Reaction R04292. No gene is listed for this step.
(3) Quinolinate <=> Nicotinate D-ribonucleotide. Reaction R03348 (nadC), as in step 7 of module M00912.
(4) Nicotinate D-ribonucleotide <=> Deamino-NAD+. Reaction R03005 (nadD), as in step 8 of module M00912.
(5) Deamino-NAD+ <=> NAD+. Reaction R00257 (nadE), as in step 9 of module M00912.

[Pyridoxal phosphate biosynthesis, erythrose-4P => pyridoxal-P (module M00124, partly present)]
(1) D-Erythrose 4-phosphate <=> 4-Phospho-D-erythronate. Reaction R01825. No gene is listed for this step.
(2) 4-Phospho-D-erythronate <=> 2-Oxo-3-hydroxy-4-phosphobutanoate. Reaction R04210. No gene is listed for this step.
(3) 2-Oxo-3-hydroxy-4-phosphobutanoate <=> O-Phospho-4-hydroxy-L-threonine. O-Phospho-4-hydroxy-L-threonine + 2-Oxoglutarate <=> 2-Oxo-3-hydroxy-4-phosphobutanoate + L-Glutamate (R05085, EC 2.6.1.52). Catalysed by phosphoserine aminotransferase: serC.
(4) O-Phospho-4-hydroxy-L-threonine <=> 2-Amino-3-oxo-4-phosphonooxybutyrate. O-Phospho-4-hydroxy-L-threonine + NAD+ <=> 2-Amino-3-oxo-4-phosphonooxybutyrate + NADH + H+ (R05681, EC 1.1.1.262). Catalysed by 4-hydroxythreonine-4-phosphate dehydrogenase: pdxA2 (ACR54_02923).
(5) 2-Amino-3-oxo-4-phosphonooxybutyrate <=> 3-Amino-2-oxopropyl phosphate. 2-Amino-3-oxo-4-phosphonooxybutyrate <=> 3-Amino-2-oxopropyl phosphate + CO2 (R07406, EC 1.1.1.262). Catalysed by 4-hydroxythreonine-4-phosphate dehydrogenase: pdxA2.
(6) 3-Amino-2-oxopropyl phosphate <=> Pyridoxine phosphate. 3-Amino-2-oxopropyl phosphate + 1-Deoxy-D-xylulose 5-phosphate <=> Pyridoxine phosphate + Orthophosphate + 2 H2O (R05838, EC 2.6.99.2). Catalysed by pyridoxine 5-phosphate synthase: pdxJ (ACR54_01401).
(7) Pyridoxine phosphate <=> Pyridoxal phosphate. Pyridoxine phosphate + Oxygen <=> Hydrogen peroxide + Pyridoxal phosphate (R00278, EC 1.4.3.5). Catalysed by pyridoxamine 5'-phosphate oxidase: pdxH (ACR54_03810).

[Trans-cinnamate degradation, trans-cinnamate => acetyl-CoA (module M00545, partly present)]
(1) trans-Cinnamate <=> cis-3-(3-Carboxyethenyl)-3,5-cyclohexadiene-1,2-diol. trans-Cinnamate + Oxygen + NADH + H+ <=> cis-3-(3-Carboxyethenyl)-3,5-cyclohexadiene-1,2-diol + NAD+ (R06783, EC 1.14.12.19). Catalysed by 3-phenylpropionate/trans-cinnamate dioxygenase ferredoxin reductase component: camA (ACR54_01067), andAa (ACR54_01699), thcD (ACR54_04420).
(2) cis-3-(3-Carboxyethenyl)-3,5-cyclohexadiene-1,2-diol <=> trans-2,3-Dihydroxycinnamate. Reaction R06785. No gene is listed for this step.
(3) From the substrate of step 1: trans-Cinnamate <=> trans-3-Hydroxycinnamate. Reaction R06781. No gene is listed for this step.
(4) trans-3-Hydroxycinnamate <=> trans-2,3-Dihydroxycinnamate. trans-3-Hydroxycinnamate + Oxygen + NADH + H+ <=> trans-2,3-Dihydroxycinnamate + H2O + NAD+ (R06787, EC 1.14.13.127). Catalysed by 3-(3-hydroxy-phenyl)propionate hydroxylase: mhpA_1 (ACR54_00736), mhpA_2 (ACR54_04380), mhpA_3 (ACR54_04635).
(5) trans-2,3-Dihydroxycinnamate <=> 2-Hydroxy-6-ketononatrienedioate. Reaction R06788. No gene is listed for this step.
(6) 2-Hydroxy-6-ketononatrienedioate <=> 2-Hydroxy-2,4-pentadienoate. Reaction R06789. No gene is listed for this step.
(7) 2-Hydroxy-2,4-pentadienoate <=> 4-Hydroxy-2-oxopentanoate. Reaction R02601 (mhpD), as in step 5 of module M00569.
(8) 4-Hydroxy-2-oxopentanoate <=> Acetaldehyde. Reaction R00750 (mhpE), as in step 6 of module M00569.
(9) Acetaldehyde <=> Acetyl-CoA. Reaction R00228 (mhpF), as in step 7 of module M00569.

[Pyrimidine degradation, uracil => beta-alanine, thymine => 3-aminoisobutanoate (module M00046, partly present)]
(1) Uracil <=> 5,6-Dihydrouracil. Reaction R00978 or R00977. No gene is listed for this step.
(2) 5,6-Dihydrouracil <=> 3-Ureidopropionate. 5,6-Dihydrouracil + H2O <=> 3-Ureidopropionate (R02269, EC 3.5.2.2). Catalysed by dihydropyrimidinase: hyuA (ACR54_02389).
(3) 3-Ureidopropionate <=> beta-Alanine. 3-Ureidopropionate + H2O <=> beta-Alanine + CO2 + Ammonia (R00905, EC 3.5.1.6). Catalysed by beta-ureidopropionase / N-carbamoyl-L-amino-acid hydrolase: amaB_1 (ACR54_02098), amaB_2 (ACR54_02295), amaB_3 (ACR54_02444), amaB_4 (ACR54_02959).
(4) New starting compound: Thymine <=> (R)-5,6-Dihydrothymine. Reaction R01415 or R11026. No gene is listed for this step.
(5) (R)-5,6-Dihydrothymine <=> (R)-3-Ureidoisobutyrate. (R)-5,6-Dihydrothymine + H2O <=> (R)-3-Ureidoisobutyrate (R03055, EC 3.5.2.2). Catalysed by dihydropyrimidinase: hyuA.
(6) (R)-3-Ureidoisobutyrate <=> (R)-3-Amino-2-methylpropanoate. (R)-3-Ureidoisobutyrate + H2O <=> (R)-3-Amino-2-methylpropanoate + CO2 + Ammonia (R04666, EC 3.5.1.6). Catalysed by beta-ureidopropionase / N-carbamoyl-L-amino-acid hydrolase: amaB_1, amaB_2, amaB_3, amaB_4.

[Semi-phosphorylative Entner-Doudoroff pathway, gluconate => glycerate-3P (module M00308, partly present)]
(1) D-Gluconic acid <=> 2-Dehydro-3-deoxy-D-gluconate. Reaction R01538. No gene is listed for this step.
(2) 2-Dehydro-3-deoxy-D-gluconate <=> 2-Dehydro-3-deoxy-6-phospho-D-gluconate. ATP + 2-Dehydro-3-deoxy-D-gluconate <=> ADP + 2-Dehydro-3-deoxy-6-phospho-D-gluconate (R01541, EC 2.7.1.45). Catalysed by 2-dehydro-3-deoxygluconokinase: kdgK (ACR54_03793).
(3) 2-Dehydro-3-deoxy-6-phospho-D-gluconate <=> D-Glyceraldehyde 3-phosphate + Pyruvate (R05605, EC 4.1.2.14). Catalysed by 2-dehydro-3-deoxyphosphogluconate aldolase / (4S)-4-hydroxy-2-oxoglutarate aldolase: kdgA (ACR54_03794).
(4) D-Glyceraldehyde 3-phosphate <=> 3-Phospho-D-glyceroyl phosphate. Reaction R01061 (gap), as in step 5 of module M00003.
(5) 3-Phospho-D-glyceroyl phosphate <=> 3-Phospho-D-glycerate. Reaction R01512 (pgk), as in step 4 of module M00003.

[Adenine ribonucleotide degradation, AMP => Urate (module M00958, partly present)]
(1) AMP <=> IMP. Reaction R00181. No gene is listed for this step.
(2) IMP <=> Inosine. IMP + H2O <=> Inosine + Orthophosphate (R01126, EC 3.1.3.5). Catalysed by 5'-nucleotidase: ACR54_00383; 5'/3'-nucleotidase: surE (ACR54_02173); 5'-nucleotidase / UDP-sugar diphosphatase: ACR54_03869.
(3) From the substrate of step 1: AMP <=> Adenosine. AMP + H2O <=> Adenosine + Orthophosphate (R00183, EC 3.1.3.5). Catalysed by 5'-nucleotidase: ACR54_00383; 5'/3'-nucleotidase: surE; 5'-nucleotidase / UDP-sugar diphosphatase: ACR54_03869.
(4) Adenosine <=> Inosine. Adenosine + H2O <=> Inosine + Ammonia (R01560, EC 3.5.4.4). Catalysed by purine-nucleoside/S-methyl-5'-thioadenosine phosphorylase / adenosine deaminase: yfiH (ACR54_03200).
(5) Inosine <=> Hypoxanthine. Inosine + Orthophosphate <=> Hypoxanthine + alpha-D-Ribose 1-phosphate (R01863, EC 2.4.2.1). Catalysed by purine-nucleoside/S-methyl-5'-thioadenosine phosphorylase / adenosine deaminase: yfiH.
(6) Hypoxanthine <=> Xanthine. Reaction R01768 or R01769. No gene is listed for this step.
(7) Xanthine <=> Urate. Reaction R02103 or R02107. No gene is listed for this step.

[Methionine degradation (module M00035, partly present)]
(1) L-Methionine <=> S-Adenosyl-L-methionine. Orthophosphate + Diphosphate + S-Adenosyl-L-methionine <=> ATP + L-Methionine + H2O (R00177, EC 2.5.1.6). Catalysed by S-adenosylmethionine synthetase: metK (ACR54_00181).
(2) S-Adenosyl-L-methionine <=> S-Adenosyl-L-homocysteine. S-Adenosyl-L-methionine + DNA cytosine <=> S-Adenosyl-L-homocysteine + 5-Methylcytosine in DNA (R04858, EC 2.1.1.37). Catalysed by DNA (cytosine-5)-methyltransferase 1: banIM (ACR54_00532).
(3) S-Adenosyl-L-homocysteine <=> L-Homocysteine. S-Adenosyl-L-homocysteine + H2O <=> Adenosine + L-Homocysteine (R00192, EC 3.13.2.1). Catalysed by adenosylhomocysteinase: ahcY (ACR54_00189).
(4) L-Serine + L-Homocysteine <=> L-Cystathionine. Reaction R01290. No gene is listed for this step.

[C1-unit interconversion, prokaryotes (module M00140, partly present)]
(1) Tetrahydrofolate <=> 5,10-Methylenetetrahydrofolate. Reaction R00945 (glyA2_1, glyA2_2), as in step 6 of module M00532.
(2) 5,10-Methylenetetrahydrofolate <=> 5,10-Methenyltetrahydrofolate. 5,10-Methylenetetrahydrofolate + NADP+ <=> 5,10-Methenyltetrahydrofolate + NADPH (R01220, EC 1.5.1.5). Catalysed by methylenetetrahydrofolate dehydrogenase (NADP+) / methenyltetrahydrofolate cyclohydrolase: folD (ACR54_02714).
(3) 5,10-Methenyltetrahydrofolate <=> 10-Formyltetrahydrofolate. 5,10-Methenyltetrahydrofolate + H2O <=> 10-Formyltetrahydrofolate + H+ (R01655, EC 3.5.4.9). Catalysed by methylenetetrahydrofolate dehydrogenase (NADP+) / methenyltetrahydrofolate cyclohydrolase: folD.
(4) 10-Formyltetrahydrofolate <=> Tetrahydrofolate. Reaction R00943. No gene is listed for this step.

[Assimilatory sulfate reduction, sulfate => H2S (module M00176, partly present)]
(1) Sulfate <=> Adenylyl sulfate. ATP + Sulfate <=> Diphosphate + Adenylyl sulfate (R00529, EC 2.7.7.4). Catalysed by sulfate adenylyltransferase subunit 1: cysNC (ACR54_03060); sulfate adenylyltransferase subunit 2: cysD (ACR54_03061).
(2) Adenylyl sulfate <=> 3'-Phosphoadenylyl sulfate. Reaction R00509. No gene is listed for this step.
(3) 3'-Phosphoadenylyl sulfate <=> Sulfite. Thioredoxin + 3'-Phosphoadenylyl sulfate <=> Thioredoxin disulfide + Sulfite + Adenosine 3',5'-bisphosphate (R02021, EC 1.8.4.8). Catalysed by phosphoadenosine phosphosulfate reductase: cysH (ACR54_03062).
(4) Sulfite <=> Hydrogen sulfide. Hydrogen sulfide + 3 NADP+ + 3 H2O <=> Sulfite + 3 NADPH + 3 H+ (R00858, EC 1.8.1.2). Catalysed by sulfite reductase (NADPH) flavoprotein alpha-component: cysJ (ACR54_01337); sulfite reductase (NADPH) hemoprotein beta-component: sir (ACR54_00360).

[Isoleucine biosynthesis, pyruvate => 2-oxobutanoate (module M00535, partly present)]
(1) Pyruvate <=> (R)-2-Methylmalate. Reaction R07399. No gene is listed for this step.
(2) (R)-2-Methylmalate <=> 2-Methylmaleate. (R)-2-Methylmalate <=> 2-Methylmaleate + H2O (R03896, EC 4.2.1.35). Catalysed by 3-isopropylmalate/(R)-2-methylmalate dehydratase large subunit: leuC_1, leuC_2, leuC_3; 3-isopropylmalate/(R)-2-methylmalate dehydratase small subunit: leuD_1, leuD1, leuD_2.
(3) 2-Methylmaleate <=> D-erythro-3-Methylmalate. 2-Methylmaleate + H2O <=> D-erythro-3-Methylmalate (R03898, EC 4.2.1.35). Catalysed by 3-isopropylmalate/(R)-2-methylmalate dehydratase large subunit: leuC_1, leuC_2, leuC_3; 3-isopropylmalate/(R)-2-methylmalate dehydratase small subunit: leuD_1, leuD1, leuD_2.
(4) D-erythro-3-Methylmalate <=> 2-Oxobutanoate. 2-Oxobutanoate + CO2 + NADH + H+ <=> D-erythro-3-Methylmalate + NAD+ (R00994, EC 1.1.1.85). Catalysed by 3-isopropylmalate dehydrogenase: leuB.

[Catechol ortho-cleavage, catechol => 3-oxoadipate (module M00568, partly present)]
(1) Catechol <=> cis,cis-Muconate. Reaction R00817. No gene is listed for this step.
(2) cis,cis-Muconate <=> (S)-5-Oxo-2,5-dihydrofuran-2-acetate (R06989, EC 5.5.1.1). Catalysed by muconate cycloisomerase: catB (ACR54_04056).
(3) (S)-5-Oxo-2,5-dihydrofuran-2-acetate <=> 2-Oxo-2,3-dihydrofuran-5-acetate (R06990, EC 5.3.3.4). Catalysed by muconolactone D-isomerase: catC (ACR54_00368).
(4) 2-Oxo-2,3-dihydrofuran-5-acetate <=> 3-Oxoadipate. 2-Oxo-2,3-dihydrofuran-5-acetate + H2O <=> 3-Oxoadipate (R02991, EC 3.1.1.24). Catalysed by 3-oxoadipate enol-lactonase: catD_1 (ACR54_00366).

[Thiamine salvage pathway, HMP/HET => TMP (module M00899, partly present)]
(1) 5-(2-Hydroxyethyl)-4-methylthiazole <=> 4-Methyl-5-(2-phosphooxyethyl)thiazole. Reaction R04448. No gene is listed for this step.
(2) New starting compound: 4-Amino-5-hydroxymethyl-2-methylpyrimidine <=> 4-Amino-2-methyl-5-(phosphooxymethyl)pyrimidine. ATP + 4-Amino-5-hydroxymethyl-2-methylpyrimidine <=> ADP + 4-Amino-2-methyl-5-(phosphooxymethyl)pyrimidine (R03471, EC 2.7.1.49). Catalysed by hydroxymethylpyrimidine/phosphomethylpyrimidine kinase: thiD_1, thiD_2.
(3) 4-Amino-2-methyl-5-(phosphooxymethyl)pyrimidine <=> 4-Amino-5-hydroxymethyl-2-methylpyrimidine diphosphate. Reaction R04509 (thiD_1, thiD_2), as in step 7 of module M00127.
(4) 4-Amino-5-hydroxymethyl-2-methylpyrimidine diphosphate + 4-Methyl-5-(2-phosphooxyethyl)thiazole <=> Thiamin monophosphate. 4-Amino-5-hydroxymethyl-2-methylpyrimidine diphosphate + 4-Methyl-5-(2-phosphooxyethyl)thiazole <=> Diphosphate + Thiamin monophosphate (R03223, EC 2.5.1.3). Catalysed by thiamine-phosphate pyrophosphorylase: thiE.

[C10-C20 isoprenoid biosynthesis, bacteria (module M00364, partly present)]
(1) Dimethylallyl diphosphate + Isopentenyl diphosphate <=> Geranyl diphosphate. Dimethylallyl diphosphate + Isopentenyl diphosphate <=> Diphosphate + Geranyl diphosphate (R01658, EC 2.5.1.1). Catalysed by farnesyl diphosphate synthase: ACR54_02933.
(2) Geranyl diphosphate + Isopentenyl diphosphate <=> trans,trans-Farnesyl diphosphate. Geranyl diphosphate + Isopentenyl diphosphate <=> Diphosphate + trans,trans-Farnesyl diphosphate (R02003, EC 2.5.1.10). Catalysed by farnesyl diphosphate synthase: ACR54_02933.
(3) trans,trans-Farnesyl diphosphate + Isopentenyl diphosphate <=> Geranylgeranyl diphosphate. Reaction R02061. No gene is listed for this step.

[Polyamine biosynthesis, arginine => agmatine => putrescine => spermidine (module M00133, partly present)]
(1) L-Arginine <=> Agmatine. L-Arginine <=> Agmatine + CO2 (R00566, EC 4.1.1.19). Catalysed by arginine decarboxylase: adiA (ACR54_00685).
(2) Agmatine <=> Putrescine. Agmatine + H2O <=> Putrescine + Urea (R01157, EC 3.5.3.11). Catalysed by agmatinase: pah (ACR54_01550).
(3) New starting compound: S-Adenosyl-L-methionine <=> S-Adenosylmethioninamine. Reaction R00178. No gene is listed for this step.
(4) S-Adenosylmethioninamine + Putrescine <=> Spermidine. Reaction R01920. No gene is listed for this step.

[UDP-Glc biosynthesis, Glc => UDP-Glc (module M00549, partly present)]
(1) alpha-D-Glucose <=> alpha-D-Glucose 6-phosphate. Reaction R01786 or R02189. No gene is listed for this step.
(2) alpha-D-Glucose 6-phosphate <=> D-Glucose 1-phosphate. D-Glucose 1-phosphate <=> alpha-D-Glucose 6-phosphate (R00959, EC 5.4.2.2). Catalysed by phosphomannomutase / phosphoglucomutase: algC.
(3) D-Glucose 1-phosphate <=> UDP-glucose. UTP + D-Glucose 1-phosphate <=> Diphosphate + UDP-glucose (R00289, EC 2.7.7.9). Catalysed by UTP--glucose-1-phosphate uridylyltransferase: gtaB (ACR54_00961).

[Guanine ribonucleotide degradation, GMP => Urate (module M00959, partly present)]
(1) GMP <=> Guanosine. GMP + H2O <=> Guanosine + Orthophosphate (R01227, EC 3.1.3.5). Catalysed by 5'-nucleotidase: ACR54_00383; 5'/3'-nucleotidase: surE; 5'-nucleotidase / UDP-sugar diphosphatase: ACR54_03869.
(2) Guanosine <=> Guanine. Guanosine + Orthophosphate <=> Guanine + alpha-D-Ribose 1-phosphate (R02147, EC 2.4.2.1). Catalysed by purine-nucleoside/S-methyl-5'-thioadenosine phosphorylase / adenosine deaminase: yfiH.
(3) Guanine <=> Xanthine. Reaction R01676. No gene is listed for this step.
(4) Xanthine <=> Urate. Reaction R02103 or R02107. No gene is listed for this step.

[GDP-DDmanHep biosynthesis, sedoheptulose-7P => GDP-DDmanHep (module M01028, partly present)]
(1) Sedoheptulose 7-phosphate <=> D-glycero-alpha-D-manno-Heptose 7-phosphate (R09769, EC 5.3.1.28). Catalysed by D-sedoheptulose 7-phosphate isomerase: gmhA.
(2) D-glycero-alpha-D-manno-Heptose 7-phosphate <=> D-glycero-alpha-D-manno-Heptose 1,7-bisphosphate. Reaction R09770. No gene is listed for this step.
(3) D-glycero-alpha-D-manno-Heptose 1,7-bisphosphate <=> D-glycero-alpha-D-manno-Heptose 1-phosphate. D-glycero-alpha-D-manno-Heptose 1,7-bisphosphate + H2O <=> D-glycero-alpha-D-manno-Heptose 1-phosphate + Orthophosphate (R09771, EC 3.1.3.83). Catalysed by D-glycero-D-manno-heptose 1,7-bisphosphate phosphatase: ACR54_03840.
(4) D-glycero-alpha-D-manno-Heptose 1-phosphate <=> GDP-D-glycero-alpha-D-manno-heptose. Reaction R09772. No gene is listed for this step.

[Further reactions]
- (25R)-3alpha,7alpha,12alpha-Trihydroxy-5beta-cholestan-26-oyl-CoA <=> (25S)-3alpha,7alpha,12alpha-Trihydroxy-5beta-cholestan-26-oyl-CoA (R08734, EC 5.1.99.4). Catalysed by alpha-methylacyl-CoA racemase: bbsE (ACR54_02364).
- (25R)-3alpha,7alpha-Dihydroxy-5beta-cholestanoyl-CoA <=> (25S)-3alpha,7alpha-Dihydroxy-5beta-cholestanoyl-CoA (R08739, EC 5.1.99.4). Catalysed by alpha-methylacyl-CoA racemase: bbsE.
- Delta7-Avenasterol <=> 5-Dehydroavenasterol. Delta7-Avenasterol + 2 Ferrocytochrome b5 + Oxygen + 2 H+ <=> 5-Dehydroavenasterol + 2 Ferricytochrome b5 + 2 H2O (R07486, EC 1.14.19.20). Catalysed by Delta7-sterol 5-desaturase: ACR54_02498.
- Episterol <=> 5-Dehydroepisterol. Episterol + 2 Ferrocytochrome b5 + Oxygen + 2 H+ <=> 5-Dehydroepisterol + 2 Ferricytochrome b5 + 2 H2O (R07491, EC 1.14.19.20). Catalysed by Delta7-sterol 5-desaturase: ACR54_02498.
- 3-Hydroxypropionyl-CoA <=> Propenoyl-CoA. 3-Hydroxypropionyl-CoA <=> Propenoyl-CoA + H2O (R03045, EC 4.2.1.17). Catalysed by enoyl-CoA hydratase: echA8_10; 3-hydroxyacyl-CoA dehydrogenase / enoyl-CoA hydratase / 3-hydroxybutyryl-CoA epimerase: fadJ_1, fadJ_2.
- (3S)-Citramalyl-CoA <=> Acetyl-CoA + Pyruvate (R00237, EC 4.1.3.25). Catalysed by (S)-citramalyl-CoA lyase: ACR54_03833.
- Lathosterol <=> 7-Dehydrocholesterol. Lathosterol + 2 Ferrocytochrome b5 + Oxygen + 2 H+ <=> 7-Dehydrocholesterol + 2 Ferricytochrome b5 + 2 H2O (R07215, EC 1.14.19.20). Catalysed by Delta7-sterol 5-desaturase: ACR54_02498.
- 3-Oxo-OPC8-CoA <=> OPC6-CoA. OPC6-CoA + Acetyl-CoA <=> CoA + 3-Oxo-OPC8-CoA (R07891, EC 2.3.1.16). Catalysed by acetyl-CoA acyltransferase: fadA_1, fadA_2.
- 3-Oxo-OPC6-CoA <=> OPC4-CoA. OPC4-CoA + Acetyl-CoA <=> CoA + 3-Oxo-OPC6-CoA (R07895, EC 2.3.1.16). Catalysed by acetyl-CoA acyltransferase: fadA_1, fadA_2.
- 3-Oxo-OPC4-CoA <=> (+)-7-Isojasmonic acid CoA. (+)-7-Isojasmonic acid CoA + Acetyl-CoA <=> CoA + 3-Oxo-OPC4-CoA (R07899, EC 2.3.1.16). Catalysed by acetyl-CoA acyltransferase: fadA_1, fadA_2.
- Acetoacetyl-CoA <=> (R)-3-Hydroxybutanoyl-CoA. (R)-3-Hydroxybutanoyl-CoA + NADP+ <=> Acetoacetyl-CoA + NADPH + H+ (R01977, EC 1.1.1.36). Catalysed by acetoacetyl-CoA reductase: phbB_1 (ACR54_02561), phbB_2 (ACR54_03198).
- (R)-3-Hydroxybutanoyl-CoA <=> Crotonoyl-CoA. (R)-3-Hydroxybutanoyl-CoA <=> Crotonoyl-CoA + H2O (R03027, EC 4.2.1.55). Catalysed by 3-hydroxybutyryl-CoA dehydratase: phaJ_1 (ACR54_01126), ACR54_01127.
- 2-Oxoglutarate <=> L-Glutamate. L-Glutamate + NADP+ + H2O <=> 2-Oxoglutarate + Ammonia + NADPH + H+ (R00248, EC 1.4.1.13, 1.4.1.3, 1.4.1.4). Catalysed by glutamate dehydrogenase (NAD(P)+): gdhA_1 (ACR54_02592); glutamate dehydrogenase (NADP+): gdhA_2 (ACR54_04284); glutamate synthase (NADPH) large chain: gltB_1 (ACR54_04479); glutamate synthase (NADPH) small chain: gltB_2 (ACR54_04480).
- D-Erythrose 4-phosphate + Glycerone phosphate <=> Sedoheptulose 1,7-bisphosphate. Sedoheptulose 1,7-bisphosphate <=> Glycerone phosphate + D-Erythrose 4-phosphate (R01829, EC 4.1.2.13). Catalysed by fructose-bisphosphate aldolase, class II: fda.
- 5'-Methylthioadenosine <=> 5-Methylthio-D-ribose. 5'-Methylthioadenosine + H2O <=> Adenine + 5-Methylthio-D-ribose (R01401, EC 3.2.2.9). Catalysed by adenosylhomocysteine nucleosidase: mtnN (ACR54_00207).
- 5'-Methylthioadenosine <=> S-Methyl-5-thio-D-ribose 1-phosphate. 5'-Methylthioadenosine + Orthophosphate <=> Adenine + S-Methyl-5-thio-D-ribose 1-phosphate (R01402, EC 2.4.2.28). Catalysed by purine-nucleoside/S-methyl-5'-thioadenosine phosphorylase / adenosine deaminase: yfiH.
- 4-Methylthio-2-oxobutanoic acid <=> L-Methionine. 4-Methylthio-2-oxobutanoic acid + L-Glutamate <=> L-Methionine + 2-Oxoglutarate (R07396, EC 2.6.1.57). Catalysed by aromatic-amino-acid transaminase: tyrB.
- Geranylgeranyl diphosphate <=> Prephytoene diphosphate. 2 Geranylgeranyl diphosphate <=> Diphosphate + Prephytoene diphosphate (R02065, EC 2.5.1.32). Catalysed by 15-cis-phytoene synthase: crtB_1 (ACR54_01345).
- Prephytoene diphosphate <=> 15-cis-Phytoene. Prephytoene diphosphate <=> Diphosphate + 15-cis-Phytoene (R04218, EC 2.5.1.32). Catalysed by 15-cis-phytoene synthase: crtB_1.
- trans-Anhydromevalonate 5-phosphate <=> Isopentenyl phosphate. trans-Anhydromevalonate 5-phosphate <=> Isopentenyl phosphate + CO2 (R12895, EC 4.1.1.126). Catalysed by flavin prenyltransferase: ubiX.
- L-2-Aminoadipate 6-semialdehyde <=> L-2-Aminoadipate (R13037). Catalysed by L-aminoadipate-semialdehyde dehydrogenase: gabD_1 (ACR54_01144).
- L-2-Aminoadipate <=> 2-Oxoadipate. L-2-Aminoadipate + 2-Oxoglutarate <=> 2-Oxoadipate + L-Glutamate (R01939, EC 2.6.1.39). Catalysed by 2-aminoadipate transaminase: lysN_1, lysN_2.
- D-Glycerate <=> 2-Phospho-D-glycerate. D-Glycerate + ATP <=> 2-Phospho-D-glycerate + ADP (R08572, EC 2.7.1.165). Catalysed by glycerate 2-kinase: glxK (ACR54_03852).
- alpha-D-Glucose 6-phosphate <=> beta-D-Glucose 6-phosphate (R02739, EC 5.3.1.9). Catalysed by glucose-6-phosphate isomerase: pgi.
- Demethylmenaquinol <=> Menaquinol. Demethylmenaquinol + S-Adenosyl-L-methionine <=> Menaquinol + S-Adenosyl-L-homocysteine (R09736, EC 2.1.1.163). Catalysed by demethylmenaquinone methyltransferase / 2-methoxy-6-polyprenyl-1,4-benzoquinol methylase: ubiE.
- UDP-glucose <=> UDP-glucuronate. UDP-glucose + H2O + 2 NAD+ <=> UDP-glucuronate + 2 NADH + 2 H+ (R00286, EC 1.1.1.22). Catalysed by UDPglucose 6-dehydrogenase: tuaD (ACR54_04452).
- Cob(II)yrinate a,c diamide <=> Adenosyl cobyrinate a,c diamide. 2 ATP + 2 Cob(II)yrinate a,c diamide + [Reduced NADPH---hemoprotein reductase] <=> 2 Triphosphate + 2 Adenosyl cobyrinate a,c diamide + [Oxidized NADPH---hemoprotein reductase] (R12184, EC 2.5.1.17). Catalysed by cob(I)alamin adenosyltransferase: yvqK (ACR54_00162).
- Coproporphyrin III <=> Fe-coproporphyrin III. Fe-coproporphyrin III + 2 H+ <=> Coproporphyrin III + Fe2+ (R11329, EC 4.99.1.9). Catalysed by protoporphyrin/coproporphyrin ferrochelatase: hemH.
- Oxaloacetate <=> L-Aspartate. L-Aspartate + 2-Oxoglutarate <=> Oxaloacetate + L-Glutamate (R00355, EC 2.6.1.1). Catalysed by aspartate aminotransferase: ACR54_00410.
- N-Acetyl-L-citrulline <=> L-Citrulline. N-Acetyl-L-citrulline + H2O <=> Acetate + L-Citrulline (R09107, EC 3.5.1.16). Catalysed by acetylornithine deacetylase: argE_2, ACR54_02406, argE_3.
- Anthraniloyl-CoA <=> 2-Methylquinolin-4-ol. Anthraniloyl-CoA + 2 Malonyl-CoA <=> 2-Methylquinolin-4-ol + 3 CO2 + 3 CoA (R12049, EC 2.3.1.-). Catalysed by acyl carrier protein: acpP (ACR54_03298).
- Indoleglycerol phosphate <=> Indole. Indoleglycerol phosphate <=> Indole + D-Glyceraldehyde 3-phosphate (R02340, EC 4.2.1.20). Catalysed by tryptophan synthase alpha chain: trpA; tryptophan synthase beta chain: trpB.
- Acetate <=> Acetyl-CoA. ATP + Acetate + CoA <=> AMP + Diphosphate + Acetyl-CoA (R00235, EC 6.2.1.1). Catalysed by acetyl-CoA synthetase: acsA_1 (ACR54_02516), acsA_2 (ACR54_03249), acsA_3 (ACR54_03273).
- L-Gulonate <=> L-Gulono-1,4-lactone. L-Gulono-1,4-lactone + H2O <=> L-Gulonate (R02933, EC 3.1.1.17). Catalysed by gluconolactonase: gnl (ACR54_01178).
- 2-Aminomuconate semialdehyde <=> 2-Aminomuconate. 2-Aminomuconate semialdehyde + NAD+ + H2O <=> 2-Aminomuconate + H+ + NADH (R03889, EC 1.2.1.32). Catalysed by aminomuconate-semialdehyde/2-hydroxymuconate-6-semialdehyde dehydrogenase: amnC_1.
- 5,10-Methylenetetrahydrofolate <=> 5-Methyltetrahydrofolate. 5-Methyltetrahydrofolate + NAD+ <=> 5,10-Methylenetetrahydrofolate + NADH + H+ (R07168, EC 1.5.1.54). Catalysed by methylenetetrahydrofolate reductase (NADH): metF (ACR54_00191).
- Phosphoenolpyruvate <=> 3-Phosphonopyruvate (R00661, EC 5.4.2.9). Catalysed by phosphoenolpyruvate phosphomutase: pphA_1 (ACR54_02067).
- Thiamin monophosphate <=> Thiamine. Thiamin monophosphate + H2O <=> Thiamine + Orthophosphate (R02135, EC 3.1.3.100). Catalysed by ribosome biogenesis GTPase / thiamine phosphate phosphatase: rsgA (ACR54_03053).
- UDP-N-acetyl-alpha-D-glucosamine <=> UDP-2-acetamido-4-dehydro-2,6-dideoxyglucose. UDP-N-acetyl-alpha-D-glucosamine <=> UDP-2-acetamido-4-dehydro-2,6-dideoxyglucose + H2O (R10266, EC 4.2.1.135). Catalysed by UDP-N-acetylglucosamine 4,6-dehydratase: pglF (ACR54_00103).
- 2-trans,6-trans-Farnesal <=> Farnesoic acid. 2-trans,6-trans-Farnesal + NAD+ + H2O <=> Farnesoic acid + NADH + H+ (R08146, EC 1.2.1.3). Catalysed by aldehyde dehydrogenase (NAD+): betB_1 (ACR54_02021), puuC_2 (ACR54_02495), puuC_4 (ACR54_04579).
- N-Formimino-L-glutamate <=> L-Glutamate. N-Formimino-L-glutamate + H2O <=> L-Glutamate + Formamide (R02285, EC 3.5.3.8). Catalysed by formiminoglutamase: hutG (ACR54_02597).
- N-Formimino-L-glutamate <=> N-Formyl-L-glutamate. N-Formimino-L-glutamate + H2O <=> N-Formyl-L-glutamate + Ammonia (R02286, EC 3.5.3.13). Catalysed by formimidoylglutamate deiminase: ACR54_03903.
- N-Formyl-L-glutamate <=> L-Glutamate. N-Formyl-L-glutamate + H2O <=> Formate + L-Glutamate (R00525, EC 3.5.1.68). Catalysed by N-formylglutamate deformylase: ACR54_00611.
- Urate <=> 5-Hydroxyisourate. Urate + NADH + H+ + Oxygen <=> 5-Hydroxyisourate + NAD+ + H2O (R09514, EC 1.14.13.113). Catalysed by FAD-dependent urate hydroxylase: ACR54_01991.
- Maleamate <=> Maleic acid. Maleic acid + Ammonia <=> Maleamate + H2O (R03540, EC 3.5.1.107). Catalysed by maleamate amidohydrolase: nicF (ACR54_00987).
- Maleic acid <=> Fumarate (R01087, EC 5.2.1.1). Catalysed by maleate isomerase: maiA (ACR54_00881), ACR54_01158.
- L-Threonine <=> 2-Oxobutanoate. L-Threonine <=> 2-Oxobutanoate + Ammonia (R00996, EC 4.3.1.19). Catalysed by threonine dehydratase: tdcB_1 (ACR54_01095), ilvA (ACR54_04238).
- S-Adenosyl-L-homocysteine <=> S-Ribosyl-L-homocysteine. S-Adenosyl-L-homocysteine + H2O <=> S-Ribosyl-L-homocysteine + Adenine (R00194, EC 3.2.2.9). Catalysed by adenosylhomocysteine nucleosidase: mtnN.
- 7,8-Dihydroneopterin 3'-triphosphate <=> 6-Pyruvoyltetrahydropterin. 7,8-Dihydroneopterin 3'-triphosphate <=> 6-Pyruvoyltetrahydropterin + Triphosphate (R04286, EC 4.2.3.12). Catalysed by 6-pyruvoyltetrahydropterin/6-carboxytetrahydropterin synthase: queD.
- L-Serine <=> O-Acetyl-L-serine. L-Serine + Acetyl-CoA <=> O-Acetyl-L-serine + CoA (R00586, EC 2.3.1.30). Catalysed by serine O-acetyltransferase: cysE (ACR54_01258).
- (2R)-3-Sulfolactate <=> 3-Sulfopyruvate. (2R)-3-Sulfolactate + NAD+ <=> 3-Sulfopyruvate + NADH + H+ (R07136, EC 1.1.1.37). Catalysed by malate dehydrogenase: mdh.
- L-Arginine <=> L-Ornithine + Urea. L-Arginine + H2O <=> L-Ornithine + Urea (R00551, EC 3.5.3.1). Catalysed by arginase: rocF (ACR54_00670).
- 3-Oxopropanoate <=> Acetyl-CoA. 3-Oxopropanoate + CoA + NAD+ <=> Acetyl-CoA + CO2 + NADH + H+ (R00705, EC 1.2.1.18, 1.2.1.27). Catalysed by malonate-semialdehyde dehydrogenase (acetylating) / methylmalonate-semialdehyde dehydrogenase: mmsA_1 (ACR54_00708), mmsA_2 (ACR54_02244), mmsA_3 (ACR54_03280).
- 3-Oxopropanoate <=> Acetyl-CoA. 3-Oxopropanoate + CoA + NADP+ <=> Acetyl-CoA + CO2 + NADPH + H+ (R00706, EC 1.2.1.18). Catalysed by malonate-semialdehyde dehydrogenase (acetylating) / methylmalonate-semialdehyde dehydrogenase: mmsA_1, mmsA_2, mmsA_3.
- Reduced FMN <=> FMN. Reduced FMN + NAD+ <=> FMN + NADH + H+ (R05705, EC 1.5.1.39). Catalysed by FMN reductase [NAD(P)H]: nfrA2 (ACR54_01072).
